Path2Models BMID000000140677: Glyoxylate and dicarboxylate metabolism
Organism: Nostoc azollae (strain 0708)
18 reactions and 18 genes.
The model assigns no subsystems; reactions are grouped by the KEGG pathway of their KEGG reaction, so a group may be only a fragment of its pathway. Arrows are two-way because the pipeline did not curate directions.

- H2O + cis-aconitate(3-) ⇌ isocitrate(3-) in the intracellular. isocitrate hydro-lyase (cis-aconitate-forming) (EC 4.2.1.3), encoded by Aazo_3996. KEGG R01900.
- H2O + cis-aconitate(3-) ⇌ citrate in the intracellular. citrate hydro-lyase (cis-aconitate-forming) (EC 4.2.1.3, 4.2.1.4), encoded by Aazo_3996. KEGG R01325.
- H2O + acetyl-CoA(4-) + oxaloacetate ⇌ H(+) + CoA + citrate in the intracellular. acetyl-CoA:oxaloacetate C-acetyltransferase (thioester-hydrolysing) (EC 2.3.3.1, 2.3.3.3, 4.1.3.7), encoded by Aazo_0404. KEGG R00351.
- H(+) + L-glutamine zwitterion + ADP + phosphate ⇌ NH4(+) + ATP + L-glutamate in the intracellular. L-Glutamate:ammonia ligase (ADP-forming) (EC 6.3.1.2), encoded by Aazo_3715. KEGG R00253.
- 2 H(+) + 2 reduced ferredoxin + 2-oxoglutarate + L-glutamine zwitterion ⇌ 2 oxidized ferredoxin + 2 L-glutamate in the intracellular. L-glutamate:ferredoxin oxidoreductase (transaminating) (EC 1.4.7.1), encoded by Aazo_0653. KEGG R00021.
- glycine + (6S)-5,6,7,8-tetrahydrofolate + NAD(+) ⇌ NADH(2-) + CO(2) + NH4(+) + (6R)-5,10-methylenetetrahydrofolate in the intracellular. glycine synthase (EC 1.4.4.2, 1.8.1.4, 2.1.2.10), encoded by Aazo_4864 or Aazo_4863. KEGG R01221.
- (6R)-5,10-methylenetetrahydrofolate + H2O + glycine ⇌ L-serine + (6S)-5,6,7,8-tetrahydrofolate in the intracellular. 5,10-Methylenetetrahydrofolate:glycine hydroxymethyltransferase (EC 2.1.2.1), encoded by Aazo_4898 or Aazo_4863. KEGG R00945.
- L-serine + glyoxylate ⇌ glycine + 3-hydroxypyruvate in the intracellular. L-Serine:glyoxylate aminotransferase (EC 2.6.1.45), encoded by Aazo_4898. KEGG R00588.
- H2O + 10-formyltetrahydrofolate(2-) ⇌ H(+) + formate + (6S)-5,6,7,8-tetrahydrofolate in the intracellular. 10-Formyltetrahydrofolate amidohydrolase (EC 3.5.1.10), encoded by Aazo_2425. KEGG R00944.
- H2O + N-formyl-L-aspartate(2-) ⇌ formate + L-aspartate(1-) in the intracellular. N-Formyl-L-aspartate amidohydrolase (EC 3.5.1.15, 3.5.1.8), encoded by Aazo_3116. KEGG R00526.
- H(+) + NADH(2-) + glyoxylate ⇌ glycolate + NAD(+) in the intracellular. Glycolate:NAD+ oxidoreductase (EC 1.1.1.26, 1.1.1.29, 1.1.1.79), encoded by Aazo_0352 or Aazo_0353 or Aazo_1664. KEGG R00717.
- hydrogen peroxide + glyoxylate ⇌ glycolate + dioxygen in the intracellular. Glycolate:oxygen 2-oxidoreductase (EC 1.1.3.-, 1.1.3.15), encoded by Aazo_0352 or Aazo_0353 or Aazo_1664. KEGG R00475.
- H2O + 2-phosphonatoglycolate(3-) ⇌ glycolate + phosphate in the intracellular. 2-Phosphoglycolate phosphohydrolase (EC 3.1.3.18), encoded by Aazo_2832 or Aazo_4110. KEGG R01334.
- H(+) + NADPH + glyoxylate ⇌ glycolate + NADP(+) in the intracellular. glycolate:NADP+ oxidoreductase (EC 1.1.1.26, 1.1.1.79), encoded by Aazo_0352 or Aazo_0353 or Aazo_1664. KEGG R00465.
- AH2 + glyoxylate ⇌ glycolate + an oxidized electron acceptor in the intracellular. glycolate:acceptor 2-oxidoreductase (EC 1.1.99.14), encoded by Aazo_0352 or Aazo_0353 or Aazo_1664. KEGG R00476.
- 2 H(+) + 3-phospho-D-glycerate + 2-phosphonatoglycolate(3-) ⇌ D-ribulose 1,5-bisphosphate(4-) + dioxygen in the intracellular. D-Ribulose 1,5-bisphosphate oxygenase (EC 4.1.1.-, 4.1.1.39), encoded by Aazo_2151 or Aazo_2153. KEGG R03140.
- H(+) + 3-phospho-D-glycerate + ADP ⇌ D-glycerate + ATP in the intracellular. ATP:(R)-glycerate 3-phosphotransferase (EC 2.7.1.31), encoded by Aazo_5068. KEGG R01514.
- pyruvate + glyoxylate ⇌ 4-hydroxy-2-oxoglutarate(2-) in the intracellular. 4-hydroxy-2-oxoglutarate glyoxylate-lyase (pyruvate-forming) (EC 4.1.1.3, 4.1.2.14, 4.1.3.16), encoded by Aazo_0527. KEGG R00470.